One subsystem of Path2Models BMID000000142616, a genome-scale metabolic model of Saccharothrix espanaensis (strain ATCC 51144 / DSM 44229 / JCM 9112 / NBRC 15066 / NRRL 15764): 1 reaction and 4 genes.
The model assigns no subsystems; reactions are grouped by the KEGG pathway of their KEGG reaction, so a group may be only a fragment of its pathway. Arrows are two-way because the pipeline did not curate directions.

- H(+) + malonyl-CoA(5-) + ADP + phosphate <-> acetyl-CoA(4-) + ATP + bicarbonate in the intracellular. Acetyl-CoA:carbon-dioxide ligase (ADP-forming) (EC 6.4.1.2), encoded by BN6_48350 or BN6_54840 or BN6_74950 or BN6_76770.

Genes: BN6_48350, BN6_54840, BN6_74950, BN6_76770

Subsystem: Aflatoxin biosynthesis